One subsystem of iPfu, Genome-scale metabolic model of Pyrococcus furiosus Strain DSM 3638 (zhanglab/GEM-iPfu), a genome-scale metabolic model of an organism or community that the file does not name: 8 reactions.

reaction | equation | compartment | EC | gene rule | PMID
Carbohydrate | 1.56 Starch (n=4) ⇌ Carbohydrate | cytosol | - | - | -
Biomass | 0.01 Carbohydrate + 0.04 DNA + 0.05 Lipids + 0.00112 Polyamine + 0.63 Protein + 0.24 RNA + 0.01379 Trace elements ⇌ Biomass | cytosol | - | - | -
DNA dry weight | 4.1078 H2O + 4.1078 ATP + 0.60796 dATP + 0.419 dGTP + 0.419 dCTP + 0.60796 dTTP ⇌ 4.1078 ADP + 4.1078 Phosphate + 2.05391 Diphosphate + DNA | cytosol | - | - | 11210495
Core lipids | 0.1933 2,3-di-O-phytanyl-sn-glycerol-1-phospho-3’-sn-glycerol + 0.1742 2,3-O-phytanyl-sn-glycero-1-phospho-myo-inositol + 0.5287 Glycerol-dialklyl-glycerol-tetraethers ⇌ Lipids | cytosol | - | - | 23915818, 16243780
Polyamine | 0.179 Putrescine + 0.179 Spermidine + 0.5222 Spermine + 0.373 N4-Aminopropylspermidine + 2.9838 N4-Bis(aminopropyl)spermidine ⇌ Polyamine | cytosol | - | - | -
protein dry weight | 15.2485 H2O + 15.2485 GTP + 0.5036 L-Alanyl-tRNA(Ala) + 0.6189 L-Lysine-tRNA (Lys) + 0.7682 L-Leucyl-tRNA(Leu) + 0.4047 L-Arginyl-tRNA(Arg) + 0.547 Glycyl-tRNA(Gly) + 0.1712 L-Methionyl-tRNA (Met) + 0.3718 L-Seryl-tRNA(Ser) + 0.6018 L-Valyl-tRNA(Val) + 0.3268 L-Prolyl-tRNA(Pro) + 0.3043 L-Tyrosyl-tRNA(Tyr) + 0.3351 L-Aspartyl-tRNA(Asp) + 0.6873 L-Glutamyl-tRNA(Glu) + 0.115 L-Histidyl-tRNA(His) + 0.3352 L-Threonyl-tRNA(Thr) + 0.0447 L-Cysteinyl-tRNA(Cys) + 0.6677 L-Isoleucyl-tRNA(Ile) + 0.2635 L-Asparaginyl-tRNA(Asn) + 0.3342 L-Phenylalanyl-tRNA(Phe) + 0.0914 L-Tryptophanyl-tRNA(Trp) + 0.1319 L-glutaminyl-tRNA(gln) ⇌ 15.2485 Phosphate + 15.2485 GDP + 0.3043 tRNA(Tyr) + 0.5036 tRNA(Ala) + 0.4047 tRNA(Arg) + 0.2635 tRNA(Asn) + 0.3351 tRNA(Asp) + 0.0447 tRNA(Cys) + 0.1319 tRNA(Gln) + 0.6873 tRNA(Glu) + 0.547 tRNA(Gly) + 0.115 tRNA(His) + 0.6677 tRNA(Ile) + 0.7682 tRNA(Leu) + 0.6189 tRNA(Lys) + 0.1712 tRNA(Met) + 0.3342 tRNA(Phe) + 0.3268 tRNA(Pro) + 0.3718 tRNA(Ser) + 0.3352 tRNA(Thr) + 0.0914 tRNA(Trp) + 0.6018 tRNA(Val) + Protein | cytosol | - | - | 11210495
RNA dry weight | 3.9914 H2O + 4.6519 ATP + 0.4847 GTP + 0.3352 CTP + 0.5152 UTP ⇌ 3.9914 ADP + 3.9914 Phosphate + 1.9957 Diphosphate + RNA | cytosol | - | - | 11210495
Trace element | 0.1595 NAD + 0.0073 NADH + 0.029 NADPH + 0.0073 NADP + 0.0004 Coenzyme A (CoA) + 0.0036 Flavin adenine dinucleotide oxidized (FAD) + 0.0725 AMP + 0.0073 Acetyl-CoA (AcCoA) + 0.2175 UDPglucose + 1.151 Sulfate + 0.0162 Thiamine diphosphate + 0.3272 Calcium + 0.0002 Succinyl-CoA (SucCoA) + 0.0073 5,6,7,8-Tetrahydrofolate (THF) + 12.2683 potassium + 1.3812 Chloride + 0.8179 Ammonium + 0.4907 Ferric ion, (Fe3+) ⇌ Trace elements | cytosol | - | - | -

Subsystem: "Biomass"